iMO1056 (opencobra/cobratoolbox): Methionine Metabolism
Organism: Pseudomonas aeruginosa PAO1
7 reactions and 5 genes.

reaction | equation | compartment | EC | gene rule | PMID
AHC: adenosylhomocysteinase | S-Adenosyl-L-homocysteine + H2O <-> L-Homocysteine + Adenosine | cytosol | - | sahH [PA0432] | -
METS: methionine synthase | L-Homocysteine + 5-Methyltetrahydrofolate -> 5,6,7,8-Tetrahydrofolate + L-Methionine + H+ | cytosol | 2.1.1.13 | metH [PA1843] | -
METAT: methionine adenosyltransferase | L-Methionine + ATP + H2O -> S-Adenosyl-L-methionine + Phosphate + Diphosphate | cytosol | 2.5.1.6 | metK [PA0546] | -
HSAT: Acetyl-CoA:L-homoserine O-acetyltransferase | Acetyl-CoA + L-Homoserine <-> CoA + O-Acetyl-L-homoserine | cytosol | - | metX [PA0390] | -
SHSL5: O-acetylhomoserine lysase (L-cysteine) | O-Acetyl-L-homoserine + L-Cysteine -> L-Cystathionine + H+ + Acetate | cytosol | - | PA0400 | -
HSST: homoserine O-succinyltransferase | Succinyl-CoA + L-Homoserine -> O-Succinyl-L-homoserine + CoA | cytosol | 2.3.1.46 | metX [PA0390] | -
SHSL1: O-succinylhomoserine lyase (L-cysteine) | O-Succinyl-L-homoserine + L-Cysteine -> H+ + Succinate + L-Cystathionine | cytosol | 2.5.1.48 | PA0400 | -

Genes: sahH, metX, metK, metH, PA0400